AGORA2 Escherichia coli P0302308 3: Thiamine metabolism
Organism: Escherichia coli P0302308 3
14 reactions and 14 genes.

1. 4-amino-5-hydroxymethyl-2-methylpyrimidine synthetase
   5-amino-1-(5-phospho-D-ribosyl)imidazole + H2O → 4-Amino-5-hydroxymethyl-2-methylpyrimidine + glycolaldehyde + 0.5 O2 + phosphate  (cytosol)
   Genes: ECP03023083_RS23700

2. hydroxymethylpyrimidine kinase (ATP), EC 2.7.1.49
   4-Amino-5-hydroxymethyl-2-methylpyrimidine + ATP → 4-Amino-2-methyl-5-phosphomethylpyrimidine + ADP + H+  (cytosol)
   Genes: ECP03023083_RS13235

3. phosphomethylpyrimidine kinase, EC 2.7.4.7
   4-Amino-2-methyl-5-phosphomethylpyrimidine + ATP → 2-Methyl-4-amino-5-hydroxymethylpyrimidine diphosphate + ADP  (cytosol)
   Genes: 1116155.3.2607_18.peg

4. thiamine-phosphate diphosphorylase, EC 2.5.1.3
   2-Methyl-4-amino-5-hydroxymethylpyrimidine diphosphate + 4-Methyl-5-(2-phosphoethyl)-thiazole + H+ → Diphosphate + Thiamin monophosphate  (cytosol)
   Genes: ECP03023083_RS23695

5. Thiamin Phosphatase, EC 3.1.3.1, 3.1.3.100, 3.1.3.2
   H2O + Thiamin monophosphate → phosphate + Thiamin  (cytosol)

6. thiamine kinase, EC 2.7.1.89
   ATP + Thiamin → ADP + H+ + Thiamin monophosphate  (cytosol)
   Genes: ECP03023083_RS08335

7. thiamine-phosphate kinase, EC 2.7.4.16
   ATP + Thiamin monophosphate → ADP + Thiamine diphosphate  (cytosol)
   Genes: ECP03023083_RS03760

8. Thiamine-phosphate diphosphorylase
   2-Methyl-4-amino-5-hydroxymethylpyrimidine diphosphate + 4-Methyl-5-[2-(phosphonooxy)ethyl]-1,3-thiazole-2-carboxylate + 2 H+ ⇌ CO2 + Diphosphate + Thiamin monophosphate  (cytosol)
   Genes: 1116155.3.4689_5.peg

9. 4-amino-2-methyl-5-phosphomethylpyrimidine synthetase
   5-amino-1-(5-phospho-D-ribosyl)imidazole + H2O + NAD+ → 4-Amino-2-methyl-5-phosphomethylpyrimidine + 2 Formate + 3 H+ + NADH  (cytosol)

10. 4-amino-2-methyl-5-phosphomethylpyrimidine synthetase
   5-amino-1-(5-phospho-D-ribosyl)imidazole + S-Adenosyl-L-methionine → 4-Amino-2-methyl-5-phosphomethylpyrimidine + carbon monoxide + 5-Deoxyadenosine + Formate + 2 H+ + L-methionine  (cytosol)
   Genes: 1116155.3.4690_16.peg

11. hydroxyethylthiazole kinase, EC 2.7.1.50
   4-Methyl-5-(2-hydroxyethyl)-thiazole + ATP → 4-Methyl-5-(2-phosphoethyl)-thiazole + ADP + H+  (cytosol)
   Genes: ECP03023083_RS13240

12. tRNA uracil 4-sulfurtransferase
   Adenylyl-[ThiS protein] + S-sulfanylcysteine-[IscS protein] + NADPH ⇌ AMP + HS-[IscS protein] + NADP+ + Thiocarboxy-[ThiS protein]  (cytosol)
   Genes: 1116155.3.737_21.peg

13. Thiazole synthase
   1-deoxy-D-xylulose 5-phosphate + Iminoglycine + Thiocarboxy-[ThiS protein] ⇌ 2-[(2R,5Z)-2-Carboxy-4-methylthiazol-5(2H)-ylidene]ethyl phosphate + 2 H2O + H+ + [ThiS protein]  (cytosol)
   Genes: 1116155.3.4686.peg

14. thiazole phosphate synthesis
   ATP + L-cysteine + 1-deoxy-D-xylulose 5-phosphate + L-tyrosine → 4-Hydroxy-benzyl alcohol + 4-Methyl-5-(2-phosphoethyl)-thiazole + L-alanine + AMP + CO2 + H2O + H+ + Diphosphate  (cytosol)
   Genes: unknown gene and ECP03023083_RS23685 and ECP03023083_RS23690 and ECP03023083_RS23680 and unknown genes